Vitamin E metabolism in Homo sapiens
Subsystem of blankName (saracardoso/Metabolic_Models), a genome-scale metabolic model of Homo sapiens. It holds 45 reactions and 55 genes.

reaction | equation | compartment | EC | gene rule | PMID
MAR06426 | alpha-tocotrienol + H+ + NADPH + O2 => 13-hydroxy-alpha-tocotrienol + H2O + NADP+ | cytosol | 1.14.13.30 | CYP4F11 or CYP4F22 or CYP4F2 or CYP4F8 or CYP4F3 | 11997390, 10191290, 12368403, 11997390, 10191290, 12368403
MAR06428 | 13-hydroxy-alpha-tocotrienol + H+ + 2 NADPH + 2 O2 => 13-carboxy-alpha-tocotrienol + 3 H2O + 2 NADP+ | cytosol | 1.14.13.30 | CYP4F11 or CYP4F22 or CYP4F2 or CYP4F8 or CYP4F3 | 10191290, 11997390, 12368403, 11997390, 12368403, 10191290
MAR06427 | alpha-tocotrienol + H+ + NADPH + O2 => 13-hydroxy-alpha-tocotrienol + H2O + NADP+ | endoplasmic reticulum | 1.14.13.30 | CYP4F11 or CYP4F22 or CYP4F2 or CYP4F8 or CYP4F3 | 11997390, 10191290, 12368403, 11997390, 10191290, 12368403 Closed in the default model.
MAR06429 | 13-hydroxy-alpha-tocotrienol + H+ + 2 NADPH + 2 O2 => 13-carboxy-alpha-tocotrienol + 3 H2O + 2 NADP+ | endoplasmic reticulum | 1.14.13.30 | CYP4F11 or CYP4F22 or CYP4F2 or CYP4F8 or CYP4F3 | 10191290, 11997390, 12368403, 11997390, 12368403, 10191290 Closed in the default model.
MAR06432 | 13-carboxy-alpha-tocotrienol + ATP + CoA + 2 H2O + NAD+ => 11-carboxy-alpha-tocotrienol + AMP + 2 H+ + NADH + PPi + propanoyl-CoA | mitochondria | 1.1.1.35, 1.3.3.6, 2.3.1.154, 2.3.1.16, 3.1.2.2, 4.2.1.17, 5.1.99.4, 6.2.1.- | ACAA1 or HSD17B10 or HADHA or ACOX3 or ACOT7 or ACOT8 or ACOT2 or ECHS1 or SLC27A1 or HSD17B4 or BAAT or HADHB or HADH or SLC27A2 or SLC27A3 or AASDH or ACOX1 or ACSF2 or SLC27A4 or ACAA2 or ACSF3 or ACOT4 or ACOT1 or AMACR | -
MAR06433 | 11-carboxy-alpha-tocotrienol + ATP + CoA + 2 H2O + NAD+ + O2 => 9-carboxy-alpha-tocotrienol + acetyl-CoA + AMP + 2 H+ + H2O2 + NADH + PPi | mitochondria | 1.1.1.35, 1.3.1.34, 1.3.3.6, 2.3.1.16, 3.1.2.2, 3.1.2.27, 4.2.1.17, 5.1.99.4, 5.3.3.8, 6.2.1.- | ACAA1 or HSD17B10 or HADHA or ACOX3 or ACOT7 or ACOT8 or DECR1 or ACOT2 or ECHS1 or SLC27A1 or HSD17B4 or BAAT or HADHB or HADH or SLC27A2 or SLC27A3 or AASDH or ACOX1 or ACSF2 or SLC27A4 or ACAA2 or ECI1 or ACSF3 or ACOT4 or ACOT1 or ECI2 or AMACR or DECR2 | -
MAR06434 | 9-carboxy-alpha-tocotrienol + ATP + CoA + 2 H2O + NAD+ => 7-carboxy-alpha-tocotrienol + AMP + 2 H+ + NADH + PPi + propanoyl-CoA | mitochondria | - | - | -
MAR06435 | 7-carboxy-alpha-tocotrienol + ATP + CoA + 2 H2O + O2 => 5-carboxy-alpha-chromanol + acetyl-CoA + AMP + H+ + H2O2 + PPi | mitochondria | 1.1.1.35, 1.3.1.34, 1.3.3.6, 2.3.1.16, 3.1.2.2, 3.1.2.27, 4.2.1.17, 5.1.99.4, 5.3.3.8, 6.2.1.- | ACAA1 or HSD17B10 or HADHA or ACOX3 or ACOT7 or ACOT8 or DECR1 or ACOT2 or ECHS1 or SLC27A1 or HSD17B4 or BAAT or HADHB or HADH or SLC27A2 or SLC27A3 or AASDH or ACOX1 or ACSF2 or SLC27A4 or ACAA2 or ECI1 or ACSF3 or ACOT4 or ACOT1 or ECI2 or AMACR or DECR2 | -
MAR06436 | 5-carboxy-alpha-chromanol + ATP + CoA + 2 H2O + NAD+ + O2 => 3-carboxy-alpha-chromanol + AMP + 2 H+ + H2O2 + NADH + PPi + propanoyl-CoA | mitochondria | 1.1.1.35, 1.3.3.6, 2.3.1.154, 2.3.1.16, 3.1.2.2, 4.2.1.17, 5.1.99.4, 6.2.1.- | ACAA1 or HSD17B10 or HADHA or ACOX3 or ACOT7 or ACOT8 or ACOT2 or ECHS1 or SLC27A1 or HSD17B4 or BAAT or HADHB or HADH or SLC27A2 or SLC27A3 or AASDH or ACOX1 or ACSF2 or SLC27A4 or ACAA2 or ACSF3 or ACOT4 or ACOT1 or AMACR | -
MAR06441 | gamma-tocotrienol + H+ + NADPH + O2 => 13-hydroxy-gamma-tocotrienol + H2O + NADP+ | cytosol | 1.14.13.30 | CYP4F11 or CYP4F22 or CYP4F2 or CYP4F8 or CYP4F3 | 11997390, 10191290, 12368403, 11997390, 10191290, 12368403 Closed in the default model.
MAR06443 | 13-hydroxy-gamma-tocotrienol + H+ + 2 NADPH + 2 O2 => 13-carboxy-gamma-tocotrienol + 3 H2O + 2 NADP+ | cytosol | 1.14.13.30 | CYP4F11 or CYP4F22 or CYP4F2 or CYP4F8 or CYP4F3 | 11997390, 10191290, 12368403, 11997390, 10191290, 12368403 Closed in the default model.
MAR06442 | gamma-tocotrienol + H+ + NADPH + O2 => 13-hydroxy-gamma-tocotrienol + H2O + NADP+ | endoplasmic reticulum | 1.14.13.30 | CYP4F11 or CYP4F22 or CYP4F2 or CYP4F8 or CYP4F3 | 11997390, 10191290, 12368403, 11997390, 10191290, 12368403 Closed in the default model.
MAR06444 | 13-hydroxy-gamma-tocotrienol + H+ + 2 NADPH + 2 O2 => 13-carboxy-gamma-tocotrienol + 3 H2O + 2 NADP+ | endoplasmic reticulum | 1.14.13.30 | CYP4F11 or CYP4F22 or CYP4F2 or CYP4F8 or CYP4F3 | 11997390, 10191290, 12368403, 11997390, 10191290, 12368403 Closed in the default model.
MAR06447 | 13-carboxy-gamma-tocotrienol + ATP + CoA + 2 H2O + NAD+ => 11-carboxy-gamma-tocotrienol + AMP + 2 H+ + NADH + PPi + propanoyl-CoA | mitochondria | - | - | - Closed in the default model.
MAR06448 | 11-carboxy-gamma-tocotrienol + ATP + CoA + 2 H2O + NAD+ + O2 => 9-carboxy-gamma-tocotrienol + acetyl-CoA + AMP + 2 H+ + H2O2 + NADH + PPi | mitochondria | 1.1.1.35, 1.3.1.34, 1.3.3.6, 2.3.1.16, 3.1.2.2, 3.1.2.27, 4.2.1.17, 5.1.99.4, 5.3.3.8, 6.2.1.- | ACAA1 or HSD17B10 or HADHA or ACOX3 or ACOT7 or ACOT8 or DECR1 or ACOT2 or ECHS1 or SLC27A1 or HSD17B4 or BAAT or HADHB or HADH or SLC27A2 or SLC27A3 or AASDH or ACOX1 or ACSF2 or SLC27A4 or ACAA2 or ECI1 or ACSF3 or ACOT4 or ACOT1 or ECI2 or AMACR or DECR2 | - Closed in the default model.
MAR06450 | 9-carboxy-gamma-tocotrienol + ATP + CoA + 2 H2O + NAD+ => 7-carboxy-gamma-tocotrienol + AMP + 2 H+ + NADH + PPi + propanoyl-CoA | mitochondria | 1.1.1.35, 1.3.3.6, 2.3.1.154, 2.3.1.16, 3.1.2.2, 4.2.1.17, 5.1.99.4, 6.2.1.- | ACAA1 or HSD17B10 or HADHA or ACOX3 or ACOT7 or ACOT8 or ACOT2 or ECHS1 or SLC27A1 or HSD17B4 or BAAT or HADHB or HADH or SLC27A2 or SLC27A3 or AASDH or ACOX1 or ACSF2 or SLC27A4 or ACAA2 or ACSF3 or ACOT4 or ACOT1 or AMACR | - Closed in the default model.
MAR06451 | 7-carboxy-gamma-tocotrienol + ATP + CoA + 2 H2O + O2 => 5-carboxy-gamma-chromanol + acetyl-CoA + AMP + H+ + H2O2 + PPi | mitochondria | 1.1.1.35, 1.3.1.34, 1.3.3.6, 2.3.1.16, 3.1.2.2, 3.1.2.27, 4.2.1.17, 5.1.99.4, 5.3.3.8, 6.2.1.- | ACAA1 or HSD17B10 or HADHA or ACOX3 or ACOT7 or ACOT8 or DECR1 or ACOT2 or ECHS1 or SLC27A1 or HSD17B4 or BAAT or HADHB or HADH or SLC27A2 or SLC27A3 or AASDH or ACOX1 or ACSF2 or SLC27A4 or ACAA2 or ECI1 or ACSF3 or ACOT4 or ACOT1 or ECI2 or AMACR or DECR2 | - Closed in the default model.
MAR06453 | 5-carboxy-gamma-chromanol + ATP + CoA + 2 H2O + NAD+ + O2 => AMP + gamma-carboxyethyl-hydroxychroman + 2 H+ + H2O2 + NADH + PPi + propanoyl-CoA | mitochondria | 1.1.1.35, 1.3.3.6, 2.3.1.154, 2.3.1.16, 3.1.2.2, 4.2.1.17, 5.1.99.4, 6.2.1.- | ACAA1 or HSD17B10 or HADHA or ACOX3 or ACOT7 or ACOT8 or ACOT2 or ECHS1 or SLC27A1 or HSD17B4 or BAAT or HADHB or HADH or SLC27A2 or SLC27A3 or AASDH or ACOX1 or ACSF2 or SLC27A4 or ACAA2 or ACSF3 or ACOT4 or ACOT1 or AMACR | -
MAR06459 | 5-nitro-gamma-tocopherol <=> gamma-tocopheroxyl-radical + nitrite | cytosol | - | - | 11890747, 9789014
MAR06456 | gamma-tocopheroxyl-radical + H+ <=> gamma-tocopherol | cytosol | - | - | 9789014
MAR06460 | 5-nitro-gamma-tocopherol + H2O <=> gamma-tocopherol + H+ + peroxynitrite | cytosol | - | - | 11890747
MAR06464 | gamma-tocopherol + H+ + NADPH + O2 => 13-hydroxy-gamma-tocopherol + H2O + NADP+ | cytosol | 1.14.13.30 | CYP4F11 or CYP4F22 or CYP4F2 or CYP4F8 or CYP4F3 | 11997390
MAR06466 | 13-hydroxy-gamma-tocopherol + H+ + 2 NADPH + 2 O2 => 13-carboxy-gamma-tocopherol + 3 H2O + 2 NADP+ | cytosol | 1.14.13.30 | CYP4F11 or CYP4F22 or CYP4F2 or CYP4F8 or CYP4F3 | 11997390
MAR04007: RE3636C | gamma-tocopheroxyl-radical + H2O => 8alpha-hydroxy-gamma-tocopherone + H+ | cytosol | 1.3.3.6 | - | 10385606, 11722951, 9789014 Closed in the default model.
MAR06457 | 8alpha-hydroxy-gamma-tocopherone => gamma-tocopheroxyl-radical + hydroxide | cytosol | - | - | 10385606, 9789014, 11722951 Closed in the default model.
MAR06465 | gamma-tocopherol + H+ + NADPH + O2 => 13-hydroxy-gamma-tocopherol + H2O + NADP+ | endoplasmic reticulum | 1.14.13.30 | CYP4F11 or CYP4F22 or CYP4F2 or CYP4F8 or CYP4F3 | 11997390 Closed in the default model.
MAR06467 | 13-hydroxy-gamma-tocopherol + H+ + 2 NADPH + 2 O2 => 13-carboxy-gamma-tocopherol + 3 H2O + 2 NADP+ | endoplasmic reticulum | 1.14.13.30 | CYP4F11 or CYP4F22 or CYP4F2 or CYP4F8 or CYP4F3 | 11997390 Closed in the default model.
MAR06470 | 13-carboxy-gamma-tocopherol + ATP + CoA + 2 H2O + NAD+ + O2 => 11-carboxy-gamma-chromanol + AMP + 2 H+ + H2O2 + NADH + PPi + propanoyl-CoA | mitochondria | - | - | -
MAR06471 | 11-carboxy-gamma-chromanol + ATP + CoA + 2 H2O + NAD+ + O2 => 9-carboxy-gamma-chromanol + acetyl-CoA + AMP + 2 H+ + H2O2 + NADH + PPi | mitochondria | 1.1.1.35, 1.3.3.6, 2.3.1.154, 2.3.1.16, 3.1.2.2, 4.2.1.17, 5.1.99.4, 6.2.1.- | ACAA1 or HSD17B10 or HADHA or ACOX3 or ACOT7 or ACOT8 or ACOT2 or ECHS1 or SLC27A1 or HSD17B4 or BAAT or HADHB or HADH or SLC27A2 or SLC27A3 or AASDH or ACOX1 or ACSF2 or SLC27A4 or ACAA2 or ACSF3 or ACOT4 or ACOT1 or AMACR | -
MAR06472 | 9-carboxy-gamma-chromanol + ATP + CoA + 2 H2O + NAD+ + O2 => 7-carboxy-gamma-chromanol + AMP + 2 H+ + H2O2 + NADH + PPi + propanoyl-CoA | mitochondria | 1.1.1.35, 1.3.3.6, 2.3.1.154, 2.3.1.16, 3.1.2.2, 4.2.1.17, 5.1.99.4, 6.2.1.- | ACAA1 or HSD17B10 or HADHA or ACOX3 or ACOT7 or ACOT8 or ACOT2 or ECHS1 or SLC27A1 or HSD17B4 or BAAT or HADHB or HADH or SLC27A2 or SLC27A3 or AASDH or ACOX1 or ACSF2 or SLC27A4 or ACAA2 or ACSF3 or ACOT4 or ACOT1 or AMACR | -
MAR06473 | 7-carboxy-gamma-chromanol + ATP + CoA + 2 H2O + NAD+ + O2 => 5-carboxy-gamma-chromanol + acetyl-CoA + AMP + 2 H+ + H2O2 + NADH + PPi | mitochondria | 1.1.1.35, 1.3.3.6, 2.3.1.154, 2.3.1.16, 3.1.2.2, 4.2.1.17, 5.1.99.4, 6.2.1.- | ACAA1 or HSD17B10 or HADHA or ACOX3 or ACOT7 or ACOT8 or ACOT2 or ECHS1 or SLC27A1 or HSD17B4 or BAAT or HADHB or HADH or SLC27A2 or SLC27A3 or AASDH or ACOX1 or ACSF2 or SLC27A4 or ACAA2 or ACSF3 or ACOT4 or ACOT1 or AMACR | -
MAR06476 | alpha-tocopherol + H+ + NADPH + O2 => 13-hydroxy-alpha-tocopherol + H2O + NADP+ | cytosol | 1.14.13.30 | CYP4F11 or CYP4F22 or CYP4F2 or CYP4F8 or CYP4F3 | 11997390
MAR06478 | 13-hydroxy-alpha-tocopherol + H+ + 2 NADPH + 2 O2 => 13-carboxy-alpha-tocopherol + 3 H2O + 2 NADP+ | cytosol | 1.14.13.30 | CYP4F11 or CYP4F22 or CYP4F2 or CYP4F8 or CYP4F3 | 11997390
MAR06500 | alpha-tocopheryl hydroquinone [cytosol] + ubiquinone [mitochondria] => alpha-tocopheryl quinone [cytosol] + ubiquinol [mitochondria] | several | - | - | 9223282, 9223282 Closed in the default model.
MAR06477 | alpha-tocopherol + H+ + NADPH + O2 => 13-hydroxy-alpha-tocopherol + H2O + NADP+ | endoplasmic reticulum | 1.14.13.30 | CYP4F11 or CYP4F22 or CYP4F2 or CYP4F8 or CYP4F3 | 11997390 Closed in the default model.
MAR06479 | 13-hydroxy-alpha-tocopherol + H+ + 2 NADPH + 2 O2 => 13-carboxy-alpha-tocopherol + 3 H2O + 2 NADP+ | endoplasmic reticulum | 1.14.13.30 | CYP4F11 or CYP4F22 or CYP4F2 or CYP4F8 or CYP4F3 | 11997390 Closed in the default model.
MAR06482 | 13-carboxy-alpha-tocopherol + ATP + CoA + 2 H2O + NAD+ + O2 => 11-carboxy-alpha-chromanol + AMP + 2 H+ + H2O2 + NADH + PPi + propanoyl-CoA | mitochondria | - | - | -
MAR06484 | 11-carboxy-alpha-chromanol + ATP + CoA + 2 H2O + NAD+ + O2 => 9-carboxy-alpha-chromanol + acetyl-CoA + AMP + 2 H+ + H2O2 + NADH + PPi | mitochondria | 1.1.1.35, 1.3.3.6, 2.3.1.154, 2.3.1.16, 3.1.2.2, 4.2.1.17, 5.1.99.4, 6.2.1.- | ACAA1 or HSD17B10 or HADHA or ACOX3 or ACOT7 or ACOT8 or ACOT2 or ECHS1 or SLC27A1 or HSD17B4 or BAAT or HADHB or HADH or SLC27A2 or SLC27A3 or AASDH or ACOX1 or ACSF2 or SLC27A4 or ACAA2 or ACSF3 or ACOT4 or ACOT1 or AMACR | -
MAR06486 | 9-carboxy-alpha-chromanol + ATP + CoA + 2 H2O + NAD+ + O2 => 7-carboxy-alpha-chromanol + AMP + 2 H+ + H2O2 + NADH + PPi + propanoyl-CoA | mitochondria | 1.1.1.35, 1.3.3.6, 2.3.1.154, 2.3.1.16, 3.1.2.2, 4.2.1.17, 5.1.99.4, 6.2.1.- | ACAA1 or HSD17B10 or HADHA or ACOX3 or ACOT7 or ACOT8 or ACOT2 or ECHS1 or SLC27A1 or HSD17B4 or BAAT or HADHB or HADH or SLC27A2 or SLC27A3 or AASDH or ACOX1 or ACSF2 or SLC27A4 or ACAA2 or ACSF3 or ACOT4 or ACOT1 or AMACR | -
MAR06488 | 7-carboxy-alpha-chromanol + ATP + CoA + 2 H2O + NAD+ + O2 => 5-carboxy-alpha-chromanol + acetyl-CoA + AMP + 2 H+ + H2O2 + NADH + PPi | mitochondria | - | - | -
MAR03047: RE2327C | alpha-tocopheryl hydroquinone + ubiquinone => alpha-tocopheryl quinone + ubiquinol | cytosol | 1.14.99.10 | - | 9223282 Closed in the default model.
MAR06490 | gamma-carboxyethyl-hydroxychroman + UDP-glucuronate => gamma-CEHC-glucuronide + UDP | cytosol | 2.4.1.17 | UGT2B10 or UGT2A3 or UGT2B28 or UGT3A1 or UGT2B4 or UGT1A6 or UGT3A2 or UGT2B7 or UGT2A1 or UGT2B15 or UGT2B17 or UGT2B11 or UGT1A5 or UGT1A9 or UGT1A1 or UGT1A8 or UGT1A10 or UGT1A3 or UGT1A7 or UGT1A4 | 10191290 Closed in the default model.
MAR06492 | gamma-CEHC-glucuronide + H2O <=> gamma-carboxyethyl-hydroxychroman + glucuronate + H+ | cytosol | 3.2.1.31 | KL or GUSB | 10191290, 10191290
MAR06495 | 3-carboxy-alpha-chromanol + UDP-glucuronate => alpha-CEHC-glucuronide + UDP | cytosol | 2.4.1.17 | UGT2B10 or UGT2A3 or UGT2B28 or UGT3A1 or UGT2B4 or UGT1A6 or UGT3A2 or UGT2B7 or UGT2A1 or UGT2B15 or UGT2B17 or UGT2B11 or UGT1A5 or UGT1A9 or UGT1A1 or UGT1A8 or UGT1A10 or UGT1A3 or UGT1A7 or UGT1A4 | 10191290 Closed in the default model.
MAR06496 | alpha-CEHC-glucuronide + H2O => 3-carboxy-alpha-chromanol + glucuronate + H+ | cytosol | 3.2.1.31 | KL or GUSB | 10191290, 11818531, 11087858, 10690708 Closed in the default model.

Genes: CYP4F11, CYP4F22, CYP4F2, CYP4F8, CYP4F3, ACAA1, HSD17B10, HADHA, ACOX3, ACOT7, ACOT8, ACOT2, ECHS1, SLC27A1, HSD17B4, BAAT, HADHB, HADH, SLC27A2, SLC27A3, AASDH, ACOX1, ACSF2, SLC27A4, ACAA2, ACSF3, ACOT4, ACOT1, AMACR, DECR1, ECI1, ECI2, DECR2, UGT2B10, UGT2A3, UGT2B28, UGT3A1, UGT2B4, UGT1A6, UGT3A2, UGT2B7, UGT2A1, UGT2B15, UGT2B17, UGT2B11, UGT1A5, UGT1A9, UGT1A1, UGT1A8, UGT1A10, UGT1A3, UGT1A7, UGT1A4, KL, GUSB